Tryptophan metabolism in Lacticaseibacillus rhamnosus
Subsystem of Lactobacillus rhamnosus strain RI-004 (Tjmoutinho/Lactobacillus), a genome-scale metabolic model of Lacticaseibacillus rhamnosus. It holds 4 reactions and 3 genes.
The model file names no subsystems; reactions are grouped by the subsystem or pathway that their identifiers have in BiGG, VMH, KEGG or MetaCyc, so a group may be only a fragment of its pathway.

- H2O + NADP + 5-(2'-Formylethyl)-4,6-dihydroxypicolinate ⇌ NADPH + 2 H+ + 5-(2'-Carboxyethyl)-4,6-dihydroxypicolinate in the cytosol. rxn03366 (EC 1.2.1.-), encoded by 47715_._244_._peg_._1975.
- H2O + NAD + 5-(2'-Formylethyl)-4,6-dihydroxypicolinate ⇌ NADH + 2 H+ + 5-(2'-Carboxyethyl)-4,6-dihydroxypicolinate in the cytosol. rxn03365 (EC 1.2.1.-), encoded by 47715_._244_._peg_._1975.
- NAD + CoA + H+ + 2-Oxoadipate ⇌ NADH + CO2 + Glutaryl-CoA in the cytosol. 2-oxoadipate dehydrogenase complex (EC 1.2.4.2, 1.8.1.4, 2.3.1.61), encoded by 47715_._244_._peg_._978.
- H2O + Indole-3-acetamide → NH3 + Indoleacetate in the cytosol. Indole-3-acetamide amidohydrolase (EC 3.5.1.4), encoded by 47715_._244_._peg_._283.

Genes: 47715_._244_._peg_._1975, 47715_._244_._peg_._978, 47715_._244_._peg_._283